Model Exported from COBRA Toolbox (hongzhonglu/yeast_GEM_multi_omics_analysis): Pentose and glucuronate interconversions
Organism: Saccharomyces cerevisiae S288C
6 reactions and 2 genes.

reaction | equation | compartment | EC | gene rule | PMID
arabinose reductase | H+ + L-arabinose + NADPH → L-arabinitol + NADP(+) | cytoplasm | - | GRE3 | -
L-arabinitol:NAD+ 4-oxidoreductase (L-xylulose-forming) | L-arabinitol + NAD → H+ + NADH + L-xylulose | cytoplasm | - | - | -
Xylitol:NADP+ 4-oxidoreductase (L-xylulose-forming) | H+ + NADPH + L-xylulose ⇌ NADP(+) + xylitol | cytoplasm | - | - | -
endopolygalacturonase | H2O + pectin → D-galacturonate | cytoplasm | - | PGU1 | -
xylose reductase | D-xylose + H+ + NADPH → NADP(+) + xylitol | cytoplasm | - | GRE3 | -
D-arabinitol:NAT 4-oxidoreductase | NAD + D-arabinitol → D-xylulose + H+ + NADH | cytoplasm | - | - | -